One subsystem of Streptococcus_pyogenes_MGAS10270_SEED_model (yw595/SEED), a genome-scale metabolic model of Streptococcus pyogenes MGAS10270: 4 reactions and 2 genes.
The model file names no subsystems; reactions are grouped by the subsystem or pathway that their identifiers have in BiGG, VMH, KEGG or MetaCyc, so a group may be only a fragment of its pathway.

1. Succinate-semialdehyde:NAD+ oxidoreductase, EC 1.2.1.24
   H2O + NAD + 4-Oxobutanoate ⇌ NADH + Succinate + 2 H+  (cytosol)
   Genes: peg.903

2. Succinate-semialdehyde:NADP+ oxidoreductase, EC 1.2.1.16, 1.2.1.79
   H2O + NADP + 4-Oxobutanoate ⇌ NADPH + Succinate + 2 H+  (cytosol)
   Genes: peg.903

3. L-Alanine:2-oxoglutarate aminotransferase, EC 2.6.1.2
   2-Oxoglutarate + L-Alanine ⇌ Pyruvate + L-Glutamate  (cytosol)
   Genes: GAPFILLING

4. L-Alanine:glyoxylate aminotransferase, EC 2.6.1.44
   L-Alanine + Glyoxalate ⇌ Pyruvate + Glycine  (cytosol)
   Genes: GAPFILLING

Subsystem: Alanine, aspartate and glutamate metabolism